D-Alanine metabolism in [Clostridium] sp. CAG:58 (metagenomic species pangenome msp_0129)
Subsystem of Gut microbiome atlas model msp_0129, a genome-scale metabolic model of [Clostridium] sp. CAG:58 (metagenomic species pangenome msp_0129). It holds 4 reactions.
The model file names no subsystems; reactions are grouped by the subsystem or pathway that their identifiers have in BiGG, VMH, KEGG or MetaCyc, so a group may be only a fragment of its pathway.

1. L-Alanine racemase (rxn00283), EC 5.1.1.1
   L-Alanine <=> D-Alanine  (cytosol)

2. D-Alanine:2-oxoglutarate aminotransferase (rxn00849), EC 2.6.1.21
   2-Oxoglutarate + D-Alanine <=> Pyruvate + D-Glutamate  (cytosol)

3. D-AlanineD-Alanine ligase (ADP-forming) (rxn00851), EC 6.3.2.4
   ATP + 2 D-Alanine => ADP + Phosphate + H+ + Ala-Ala  (cytosol)

4. D-Alanine:poly(ribitol phosphate) ligase (AMP-forming) (rxn06227), EC 6.1.1.13
   ATP + D-Alanine + (Ribitol phosphate)n <=> PPi + AMP + O-D-Alanyl-poly(ribitol phosphate)  (cytosol)